AGORA2 Escherichia coli KTE41: Tyrosine metabolism
Organism: Escherichia coli KTE41
7 reactions and 9 genes.

1. Arogenate dehydrogenase (NAD+), EC 1.3.1.43
   L-Arogenate + Nicotinamide adenine dinucleotide ⇌ Carbon dioxide + Nicotinamide adenine dinucleotide - reduced + L-tyrosine  (cytosol)
   Genes: 1169358.3.3355_10_23.peg

2. 2-iminoacetate synthase
   S-Adenosyl-L-methionine + Nicotinamide adenine dinucleotide phosphate - reduced + L-tyrosine ⇌ 5-Deoxyadenosine + proton + Iminoglycine + L-methionine + Nicotinamide adenine dinucleotide phosphate + p-Cresol  (cytosol)
   Genes: 1169358.3.4903.peg

3. Tyrosine Transaminase, EC 2.6.1.1, 2.6.1.5, 2.6.1.57, 2.6.1.9
   2-Oxoglutarate + L-tyrosine ⇌ 3-(4-hydroxyphenyl)pyruvate + L-glutamate  (cytosol)
   Genes: 1169358.3.112_16.peg or 1169358.3.1597_21.peg or 1169358.3.2789_20.peg or 1169358.3.423_21.peg

4. 4-Hydroxyphenylpyruvate:Oxygen Oxidoreductase, EC 1.13.11.27
   3-(4-hydroxyphenyl)pyruvate + O2 → Carbon dioxide + homogentisate  (cytosol)
   Genes: WGC_RS21735

5. prephenate dehydrogenase, EC 1.3.1.12
   Nicotinamide adenine dinucleotide + Prephenate → 3-(4-hydroxyphenyl)pyruvate + Carbon dioxide + Nicotinamide adenine dinucleotide - reduced  (cytosol)
   Genes: 1169358.3.3355_10_23.peg

6. PrephenateNADP+ oxidoreductase(decarboxylating), EC 1.3.1.13
   Nicotinamide adenine dinucleotide phosphate + Prephenate → 3-(4-hydroxyphenyl)pyruvate + Carbon dioxide + Nicotinamide adenine dinucleotide phosphate - reduced  (cytosol)
   Genes: WGC_RS07400

7. Tyramine:Oxygen Oxidoreductase (Deaminating) (Flavin-Containing) (Cytosol), EC 1.4.3.21, 1.4.3.4, 1.4.9.2, 1.4.99.4
   Water + O2 + Tyramine → (4-hydroxyphenyl)acetaldehyde + Hydrogen peroxide + Ammonium  (cytosol)
   Genes: WGC_RS13415